Vitamin B12 metabolism in Actinobacillus pleuropneumoniae serovar 13 str N273
Subsystem of AGORA2 Actinobacillus pleuropneumoniae serovar 13 str N273, a genome-scale metabolic model of Actinobacillus pleuropneumoniae serovar 13 str N273, version 2.01. It holds 11 reactions and 4 genes.

reaction | equation | compartment | EC | gene rule | PMID
CBIAT: Cobinamide adenyltransferase | ATP + Cobinamide + proton ⇌ Adenosyl cobinamide + triphosphate(5-) | cytosol | 2.5.1.17 | - | -
ADOCBIK: Adenosyl cobinamide kinase | Adenosyl cobinamide + ATP → Adenosyl cobinamide phosphate + ADP + proton | cytosol | 2.7.1.156 | - | -
ACBIPGT: Adenosyl cobinamide phosphate guanyltransferase | Adenosyl cobinamide phosphate + GTP + proton → Adenosine-GDP-cobinamide + Diphosphate | cytosol | 2.7.1.156 | - | -
ADOCBLS: Adenosylcobalamin 5-phosphate synthase | Adenosine-GDP-cobinamide + N1-(alpha-D-ribosyl)-5,6-dimethylbenzimidazole → Adenosylcobalamin + GMP + proton | cytosol | 3.1.3.73 | - | -
CPPPGO2: Oxygen Independent coproporphyrinogen-III oxidase | 2 S-Adenosyl-L-methionine + Coproporphyrinogen III → 2 Carbon dioxide + 2 5-Deoxyadenosine + 2 L-methionine + Protoporphyrinogen IX | cytosol | 1.3.99.22 | APPSER13_RS05115 | -
PPPGO3: protoporphyrinogen oxidase (anaerobic) | 3 Fumarate + Protoporphyrinogen IX → Protoporphyrin + 3 Succinate | cytosol | 1.3.3.4 | APPSER13_RS08360 | -
RZ5PP: alpha-ribazole 5-phosphate phosphatase | N1-(5-Phospho-alpha-D-ribosyl)-5,6-dimethylbenzimidazole + Water → hydrogenphosphate + N1-(alpha-D-ribosyl)-5,6-dimethylbenzimidazole | cytosol | 3.1.3.- | - | -
UPP3MT3: S adenosyl L methionine uroporphyrinogen III C methyltransferase | S-Adenosyl-L-methionine + Uroporphyrinogen III ⇌ S-Adenosyl-L-homocysteine + proton + Precorrin 1 | cytosol | - | APPSER13_RS09775 | -
P1CM: S adenosyl L methionine precorrin 1 C methyltransferase | S-Adenosyl-L-methionine + Precorrin 1 ⇌ S-Adenosyl-L-homocysteine + dihydrosirohydrochlorin | cytosol | - | APPSER13_RS09775 | -
SHCHD2: sirohydrochlorin dehydrogenase (NAD) | dihydrosirohydrochlorin + Nicotinamide adenine dinucleotide → proton + Nicotinamide adenine dinucleotide - reduced + sirohydrochlorin | cytosol | 1.3.1.76, 2.1.1.107 | 754262.3.1946_1_2.peg or 754262.3.1946_1_2.peg | -
SHCHF: sirohydrochlorin ferrochelatase | Fe2+ + sirohydrochlorin → 3 proton + Siroheme | cytosol | 2.1.1.107, 1.3.1.76, 4.99.1.4 | APPSER13_RS09775 | -

Genes: APPSER13_RS05115, APPSER13_RS09775, APPSER13_RS08360, 754262.3.1946_1_2.peg